One subsystem of Path2Models BMID000000140341, a genome-scale metabolic model of Yersinia pestis biovar Microtus str. 91001: 17 reactions and 28 genes.
The model assigns no subsystems; reactions are grouped by the KEGG pathway of their KEGG reaction, so a group may be only a fragment of its pathway. Arrows are two-way because the pipeline did not curate directions.

reaction | equation | compartment | EC | gene rule | PMID
Butanoyl-CoA:oxygen 2-oxidoreductase | H(+) + crotonoyl-CoA(4-) + FADH2 ⇌ H(+) + butanoyl-CoA + FAD | intracellular | 1.3.3.6, 1.3.8.1, 1.3.8.7, 1.3.99.-, 1.3.99.2, 1.3.99.3 | YP_0688 | -
butanal:NAD+ oxidoreductase (CoA-acylating) | H(+) + NADH(2-) + butanoyl-CoA ⇌ butanal + CoA + NAD(+) | intracellular | 1.2.1.10, 1.2.1.57 | YP_1976 | -
(S)-3-Hydroxybutanoyl-CoA:NAD+ oxidoreductase | H(+) + NADH(2-) + acetoacetyl-CoA(4-) ⇌ (S)-3-hydroxybutanoyl-CoA(4-) + NAD(+) | intracellular | 1.1.1.157, 1.1.1.211, 1.1.1.35 | YP_2417 or YP_3282 | -
(S)-3-Hydroxybutanoyl-CoA hydro-lyase | H2O + crotonoyl-CoA(4-) ⇌ (S)-3-hydroxybutanoyl-CoA(4-) | intracellular | 4.2.1.-, 4.2.1.116, 4.2.1.17, 4.2.1.55 | YP_2417 or YP_3282 | -
(S)-3-Hydroxybutanoyl-CoA 3-epimerase | (R)-3-hydroxybutanoyl-CoA(4-) ⇌ (S)-3-hydroxybutanoyl-CoA(4-) | intracellular | 5.1.2.3 | YP_2417 or YP_3282 | -
(S)-3-Hydroxybutanoyl-CoA:NADP+ oxidoreductase | H(+) + acetoacetyl-CoA(4-) + NADPH ⇌ (S)-3-hydroxybutanoyl-CoA(4-) + NADP(+) | intracellular | 1.1.1.157, 1.1.1.35 | YP_2417 or YP_3282 | -
Succinate-semialdehyde:NADP+ oxidoreductase | 2 H(+) + succinate(2-) + NADPH ⇌ 4-oxobutanoate + H2O + NADP(+) | intracellular | 1.2.1.16, 1.2.1.79 | YP_1301 | -
Succinate-semialdehyde:NAD+ oxidoreductase | 2 H(+) + NADH(2-) + succinate(2-) ⇌ 4-oxobutanoate + H2O + NAD(+) | intracellular | 1.2.1.16, 1.2.1.24 | YP_1301 | -
(R)-Malate:NAD+ oxidoreductase (decarboxylating) | (R)-malate(2-) + NAD(+) ⇌ NADH(2-) + CO(2) + pyruvate | intracellular | 1.1.1.83 | YP_2311 | -
pyruvate:pyruvate acetaldehydetransferase (decarboxylating) | H(+) + 2 pyruvate ⇌ CO(2) + 2-acetyllactate | intracellular | 2.2.1.6, 4.1.3.18 | YP_2079 or YP_2080 or YP_3147 or YP_3148 or YP_3646 or YP_3647 | -
pyruvate:ferredoxin 2-oxidoreductase (CoA-acetylating) | H(+) + CO(2) + reduced ferredoxin + acetyl-CoA(4-) ⇌ CoA + oxidized ferredoxin + pyruvate | intracellular | 1.2.7.-, 1.2.7.1 | YP_0265 or YP_0266 or YP_0268 or YP_1210 or YP_3131 or YP_2120 | -
Acetyl-CoA:formate C-acetyltransferase | CoA + pyruvate ⇌ acetyl-CoA(4-) + formate | intracellular | 1.97.1.4, 2.3.1.54 | YP_1210 or YP_0265 or YP_0266 or YP_0268 or YP_3131 | -
acetyl-CoA:acetoacetyl-CoA C-acetyltransferase (thioester-hydrolysing, carboxymethyl-forming) | H(+) + CoA + (3S)-3-hydroxy-3-methylglutaryl-CoA(5-) ⇌ acetoacetyl-CoA(4-) + H2O + acetyl-CoA(4-) | intracellular | 2.3.3.10, 4.1.3.5 | YP_1349 | -
4-aminobutyrate transaminase (pyruvate dependent) | 4-oxobutanoate + L-alanine zwitterion ⇌ 4-aminobutanoate + pyruvate | intracellular | 2.6.1.-, 2.6.1.96 | YP_2711 | -
4-aminobutanoate:2-oxoglutarate aminotransferase | 4-oxobutanoate + L-glutamate ⇌ 4-aminobutanoate + 2-oxoglutarate | intracellular | 2.6.1.19 | YP_2711 | -
Butanoyl-CoA:(acceptor) 2,3-oxidoreductase | H(+) + NADH(2-) + crotonoyl-CoA(4-) ⇌ butanoyl-CoA + NAD(+) | intracellular | 1.3.1.44, 1.3.8.1, 1.3.99.2 | YP_0688 | -
Succinate:ubiquinone oxidoreductase | succinate(2-) + Ubiquinone ⇌ Ubiquinol + fumarate(2-) | intracellular | 1.3.5.1 | YP_0512 or YP_0513 or YP_0514 or YP_0515 or YP_1044 or YP_1045 or YP_1046 or YP_1047 | -

Genes: YP_0688, YP_2417, YP_3282, YP_1301, YP_2711, YP_1349, YP_2079, YP_2080, YP_3147, YP_3148, YP_3646, YP_3647, YP_1210, YP_0265, YP_0266, YP_0268, YP_3131, YP_1976, YP_2311, YP_2120, YP_0512, YP_0513, YP_0514, YP_0515, YP_1044, YP_1045, YP_1046, YP_1047

Subsystem: Butanoate metabolism